A KEGG organism pathway
Organism: Micromonospora sp. FIMYZ51 (Prokaryotes > Bacteria > Actinomycetota > Micromonospora)
Derived from the reference map by orthology, which does not show that the pathway is active here.
Only part of this genome's gene assignments is listed here.

Reactions
1,2-Diacyl-sn-glycerol => Phosphatidate. ATP + 1,2-Diacyl-sn-glycerol <=> ADP + Phosphatidate (R02240, EC 2.7.1.107). Catalysed by diacylglycerol kinase (ATP): QQG74_17840.
1-Acyl-sn-glycerol 3-phosphate => Phosphatidate. Phosphatidate + CoA <=> 1-Acyl-sn-glycerol 3-phosphate + Acyl-CoA (R02241, EC 2.3.1.51). Catalysed by 1-acyl-sn-glycerol-3-phosphate acyltransferase: QQG74_07150, QQG74_25375.
Glycerone phosphate => sn-Glycerol 1-phosphate. sn-Glycerol 1-phosphate + NAD+ <=> Glycerone phosphate + NADH + H+ (R05679, EC 1.1.1.261). Catalysed by glycerol-1-phosphate dehydrogenase [NAD(P)+]: QQG74_31040.
Glycerone phosphate => sn-Glycerol 1-phosphate. sn-Glycerol 1-phosphate + NADP+ <=> Glycerone phosphate + NADPH + H+ (R05680, EC 1.1.1.261). Catalysed by glycerol-1-phosphate dehydrogenase [NAD(P)+]: QQG74_31040.
CDP-diacylglycerol => Phosphatidylglycerophosphate. CDP-diacylglycerol + sn-Glycerol 3-phosphate <=> CMP + Phosphatidylglycerophosphate (R01801, EC 2.7.8.5). Catalysed by CDP-diacylglycerol---glycerol-3-phosphate 3-phosphatidyltransferase: pgsA (QQG74_07925).

The pathway described above: Glycerophospholipid metabolism - Micromonospora sp. FIMYZ51
KEGG pathway micf00564
Class: Metabolism > Lipid metabolism
